Transport [c, v] in Saccharomyces cerevisiae S288C
Subsystem of The Consensus Genome-Scale Metabolic Model of Yeast (hongzhonglu/digital_cell_course), a genome-scale metabolic model of Saccharomyces cerevisiae S288C. It holds 48 reactions and 17 genes.

reaction | equation | compartment | EC | gene rule | PMID
reduced glutathione via ABC system | ATP [cytoplasm] + glutathione [cytoplasm] + H2O [cytoplasm] → ADP [cytoplasm] + glutathione [vacuole] + H+ [cytoplasm] + phosphate [cytoplasm] | several | - | YCF1 [YDR135C] | 9729482
glutathione transport | glutathione [cytoplasm] ⇌ glutathione [vacuole] | several | - | YCF1 [YDR135C] or BPT1 [YLL015W] | 10790694
glycogen vacuolar 'transport' via autophagy | glycogen [cytoplasm] → glycogen [vacuole] | several | - | - | 11486014
L-arganine transport | H+ [vacuole] + L-arginine [cytoplasm] → H+ [cytoplasm] + L-arginine [vacuole] | several | - | YPQ1 [YOL092W] or VBA2 [YBR293W] | 15572352
L-aspartate transport | H+ [vacuole] + L-aspartate [vacuole] → H+ [cytoplasm] + L-aspartate [cytoplasm] | several | - | AVT6 [YER119C] | 11274162
L-cystine transport | H+ [vacuole] + L-cystine [vacuole] → H+ [cytoplasm] + L-cystine [cytoplasm] | several | - | ERS1 [YCR075C] | 11689434
L-glutamate transport | H+ [vacuole] + L-glutamate [vacuole] → H+ [cytoplasm] + L-glutamate [cytoplasm] | several | - | AVT6 [YER119C] | 11274162
L-histidine transport, vacuolar | H+ [vacuole] + L-histidine [cytoplasm] → H+ [cytoplasm] + L-histidine [vacuole] | several | - | YPQ1 [YOL092W] or VBA2 [YBR293W] or VBA3 [YCL069W] or VBA1 [YMR088C] | 15572352
L-lysine transport | H+ [vacuole] + L-lysine [cytoplasm] → H+ [cytoplasm] + L-lysine [vacuole] | several | - | YPQ1 [YOL092W] or VBA2 [YBR293W] or VBA3 [YCL069W] or VBA1 [YMR088C] | 15572352
putrescine transport | H+ [vacuole] + putrescine [cytoplasm] ⇌ H+ [cytoplasm] + putrescine [vacuole] | several | - | TPO1 [YLL028W] or TPO4 [YOR273C] | 11171066
spermidine transport | H+ [vacuole] + spermidine [cytoplasm] ⇌ H+ [cytoplasm] + spermidine [vacuole] | several | - | TPO1 [YLL028W] or TPO4 [YOR273C] | 11171066
spermine transport | H+ [vacuole] + spermine [cytoplasm] ⇌ H+ [cytoplasm] + spermine [vacuole] | several | - | TPO2 [YGR138C] or TPO1 [YLL028W] or TPO4 [YOR273C] or TPO3 [YPR156C] | 11171066
glucose transport, vacuolar | D-glucose [cytoplasm] ⇌ D-glucose [vacuole] | several | - | VVS1 [YBR241C] | -
H+ diffusion | H+ [cytoplasm] ⇌ H+ [vacuole] | several | - | - | -
trehalose vacuolar transport | trehalose [cytoplasm] ⇌ trehalose [vacuole] | several | - | - | -
water diffusion | H2O [cytoplasm] ⇌ H2O [vacuole] | several | - | - | -
Probable metabolite transport protein YBR241C | D-fructose [cytoplasm] ⇌ D-fructose [vacuole] | several | - | VVS1 [YBR241C] | -
Probable metabolite transport protein YBR241C | D-galactose [cytoplasm] ⇌ D-galactose [vacuole] | several | - | VVS1 [YBR241C] | -
Calcium-transporting ATPase 2 (EC 3.6.3.8) (Vacuolar Ca(2+)-ATPase) | H2O [vacuole] + Ca(2+) [cytoplasm] + ATP [vacuole] → H+ [vacuole] + phosphate [vacuole] + Ca(2+) [vacuole] + ADP [vacuole] | several | 3.6.3.8 | PMC1 [YGL006W] | -
L-alanyl-L-glutamate transport in via proton symport | H+ [cytoplasm] + Ala-Glu [cytoplasm] ⇌ H+ [vacuole] + Ala-Glu [vacuole] | several | - | - | -
Ala-Thr transport via proton symport | H+ [cytoplasm] + Ala-Thr [cytoplasm] ⇌ H+ [vacuole] + Ala-Thr [vacuole] | several | - | - | -
Gly-Met transport via proton symport | H+ [cytoplasm] + Gly-Met [cytoplasm] ⇌ H+ [vacuole] + Gly-Met [vacuole] | several | - | - | -
Gly-Gln transport via proton symport | H+ [cytoplasm] + Gly-Gln [cytoplasm] ⇌ H+ [vacuole] + Gly-Gln [vacuole] | several | - | - | -
Ala-Gln transport via proton symport | H+ [cytoplasm] + Ala-Gln [cytoplasm] ⇌ H+ [vacuole] + Ala-Gln [vacuole] | several | - | - | -
Ala-His transport via proton symport | H+ [cytoplasm] + Ala-His [cytoplasm] ⇌ H+ [vacuole] + Ala-His [vacuole] | several | - | - | -
ala-L-asp-L transport via proton symport | H+ [cytoplasm] + Ala-Asp [cytoplasm] ⇌ H+ [vacuole] + Ala-Asp [vacuole] | several | - | - | -
Gly-Glu transport via proton symport (cytosol to vacuole) | H+ [cytoplasm] + Gly-Glu [cytoplasm] ⇌ H+ [vacuole] + Gly-Glu [vacuole] | several | - | - | -
L-methionine transport, vacuoluar | L-methionine [cytoplasm] ⇌ L-methionine [vacuole] | several | - | - | -
L-threonine transport, vacuoluar | L-threonine [cytoplasm] ⇌ L-threonine [vacuole] | several | - | - | -
Met-Ala transport via proton symport (cytosol to vacuole) | H+ [cytoplasm] + Met-Ala [cytoplasm] ⇌ H+ [vacuole] + Met-Ala [vacuole] | several | - | - | -
Ala-Leu transport via proton symport (cytosol to vacuole) | H+ [cytoplasm] + Ala-Leu [cytoplasm] ⇌ H+ [vacuole] + Ala-Leu [vacuole] | several | - | - | -
L-alanylglycine transport via proton antiport | H+ [cytoplasm] + Ala-Gly [cytoplasm] ⇌ H+ [vacuole] + Ala-Gly [vacuole] | several | - | - | -
Gly-Asn transport via proton symport | H+ [cytoplasm] + Gly-Asn [cytoplasm] ⇌ H+ [vacuole] + Gly-Asn [vacuole] | several | - | - | -
L-alanine transport in via proton symport | H+ [cytoplasm] + L-alanine [cytoplasm] ⇌ H+ [vacuole] + L-alanine [vacuole] | several | - | - | -
Glycine transport (vacuole) | H+ [cytoplasm] + L-glycine [cytoplasm] ⇌ H+ [vacuole] + L-glycine [vacuole] | several | - | - | -
ATP transport | ATP [cytoplasm] + ADP [vacuole] ⇌ ADP [cytoplasm] + ATP [vacuole] | several | 2.7.4.6 | - | -
D-mannose 6-phosphate transport | D-mannose 6-phosphate [cytoplasm] ⇌ D-mannose 6-phosphate [vacuole] | several | - | - | -
polyphosphate transport, v-c | H+ [vacuole] + polyphosphate [vacuole] ⇌ H+ [cytoplasm] + polyphosphate [cytoplasm] | several | - | - | -
L-asparagine transport | H+ [vacuole] + L-asparagine [cytoplasm] → H+ [cytoplasm] + L-asparagine [vacuole] | several | - | AVT1 [YJR001W] | 11274162
L-aspartate transport | H+ [vacuole] + L-asparagine [vacuole] → H+ [cytoplasm] + L-asparagine [cytoplasm] | several | - | AVT3 [YKL146W] or AVT4 [YNL101W] | 11274162
L-glutamine transport | H+ [vacuole] + L-glutamine [cytoplasm] → H+ [cytoplasm] + L-glutamine [vacuole] | several | - | AVT1 [YJR001W] | 11274162
L-glutamine transport | H+ [vacuole] + L-glutamine [vacuole] → H+ [cytoplasm] + L-glutamine [cytoplasm] | several | - | AVT3 [YKL146W] or AVT4 [YNL101W] | 11274162
L-isoleucine transport | H+ [vacuole] + L-isoleucine [cytoplasm] → H+ [cytoplasm] + L-isoleucine [vacuole] | several | - | AVT1 [YJR001W] | 11274162
L-isoleucine transport | H+ [vacuole] + L-isoleucine [vacuole] → H+ [cytoplasm] + L-isoleucine [cytoplasm] | several | - | AVT3 [YKL146W] or AVT4 [YNL101W] | 11274162
L-leucine transport, vacuoluar | H+ [vacuole] + L-leucine [cytoplasm] → H+ [cytoplasm] + L-leucine [vacuole] | several | - | AVT1 [YJR001W] | 11274162
L-leucine transport, vacuoluar | H+ [vacuole] + L-leucine [vacuole] → H+ [cytoplasm] + L-leucine [cytoplasm] | several | - | AVT3 [YKL146W] or AVT4 [YNL101W] | 11274162
L-tyrosine transport | H+ [vacuole] + L-tyrosine [cytoplasm] → H+ [cytoplasm] + L-tyrosine [vacuole] | several | - | VBA2 [YBR293W] or AVT1 [YJR001W] | 15572352
L-tyrosine transport | H+ [vacuole] + L-tyrosine [vacuole] → H+ [cytoplasm] + L-tyrosine [cytoplasm] | several | - | AVT3 [YKL146W] or AVT4 [YNL101W] | 11274162

Genes: YCF1, BPT1, YPQ1, VBA2, AVT1, AVT3, AVT4, AVT6, ERS1, VBA3, VBA1, TPO1, TPO4, TPO2, TPO3, VVS1, PMC1